# Caprolactam degradation - Klebsiella sp. LTGPAF-6F
KEGG pathway kll00930
Organism: Klebsiella sp. LTGPAF-6F (Prokaryotes > Bacteria > Enterobacteria > Klebsiella)
The steps and any description are KEGG's general ones. This genome's genes are matched to them by orthology.
Class: Metabolism > Xenobiotics biodegradation and metabolism

## Reactions
5-Carboxy-2-pentenoyl-CoA => (3S)-3-Hydroxyadipyl-CoA. 5-Carboxy-2-pentenoyl-CoA + H2O <=> (3S)-3-Hydroxyadipyl-CoA (R06942, EC 4.2.1.17). Catalysed by enoyl-CoA hydratase: BJF97_13660; 3-hydroxyacyl-CoA dehydrogenase / enoyl-CoA hydratase / 3-hydroxybutyryl-CoA epimerase: BJF97_20830; 3-hydroxyacyl-CoA dehydrogenase / enoyl-CoA hydratase / 3-hydroxybutyryl-CoA epimerase / enoyl-CoA isomerase: BJF97_01155.
(3S)-3-Hydroxyadipyl-CoA => 3-Oxoadipyl-CoA. (3S)-3-Hydroxyadipyl-CoA + NAD+ <=> 3-Oxoadipyl-CoA + NADH + H+ (R06941, EC 1.1.1.35). Catalysed by 3-hydroxyacyl-CoA dehydrogenase / enoyl-CoA hydratase / 3-hydroxybutyryl-CoA epimerase: BJF97_20830; 3-hydroxyacyl-CoA dehydrogenase / enoyl-CoA hydratase / 3-hydroxybutyryl-CoA epimerase / enoyl-CoA isomerase: BJF97_01155.
